Beta oxidation of phytanic acid (peroxisomal) in Homo sapiens
Subsystem of HS_578T (SysBioChalmers/EnzymeConstrained_humanModels), a genome-scale metabolic model of Homo sapiens. It holds 17 reactions and 17 genes.

- AMP + phytanoyl-CoA + PPi <-> ATP + CoA + phytanic acid in the peroxisome. HMR_3482 (EC 6.2.1.24), encoded by SLC27A2. PMID 11356164, 10198260.
- AKG + O2 + phytanoyl-CoA -> 2-hydroxyphytanoyl-CoA + CO2 + succinate in the peroxisome. HMR_3484 (EC 1.14.11.18), encoded by PHYH. PMID 8954107, 16186124, 11555634.
- 2-hydroxyphytanoyl-CoA -> 2(S)-pristanal + formyl-CoA in the peroxisome. HMR_3486 (EC 4.1.-.-), encoded by HACL1. PMID 10468558, 9166898.
- 2(S)-pristanal + H2O + NAD+ -> (2R,6S,10S)-pristanate + 2 H+ + NADH in the peroxisome. HMR_3488 (EC 1.14.11.18), encoded by PHYH. PMID 9662422, 11356164.
- (2R,6S,10S)-pristanate + ATP + CoA <-> (2S)-pristanoyl-CoA + AMP + PPi in the peroxisome. HMR_3489 (EC 6.2.1.3), encoded by ACSL4 or ACOT2 or ACSL3 or ACSL1. PMID 11356164.
- (2R)-pristanoyl-CoA <-> (2S)-pristanoyl-CoA in the peroxisome. Alpha-Methylacyl Coenzyme A Racemase (EC 5.1.99.4), encoded by AMACR. PMID 11060344, 11060359, 7649182.
- (2S)-pristanoyl-CoA + O2 -> H2O2 + trans-2,3-dehydropristanoyl-CoA in the peroxisome. HMR_3498 (EC 1.3.3.6), encoded by ACOX3 or ACOX1. PMID 11356164, 9271077, 8387517, 8943006, 15599942.
- H2O + trans-2,3-dehydropristanoyl-CoA -> 3-hydroxypristanoyl-CoA in the peroxisome. HMR_3501 (EC 4.2.1.17), encoded by HADHA and EHHADH and ECI1 and ECI2. PMID 11060359, 16385454, 8902629, 9089413.
- 3-hydroxypristanoyl-CoA + NAD+ -> 3-ketopristanoyl-CoA + H+ + NADH in the peroxisome. HMR_3503 (EC 1.1.1.35, 1.1.1.211), encoded by ACAA1 and EHHADH and HSD17B4. PMID 11060359, 16385454, 8902629, 9089413.
- 4,8,12-trimethyltridecanoyl-CoA + O2 -> (4R,8R,12R)-trimethyl-(2E)-tridecenoyl-CoA + H2O2 in the peroxisome. HMR_3506 (EC 1.3.3.6), encoded by ACOX3 or ACOX1. PMID 11356164, 9271077, 9469587.
- (4R,8R,12R)-trimethyl-(2E)-tridecenoyl-CoA + H2O -> 3(R)-hydroxy-(4R,8R,12R)-trimethyl-tridecanoyl-CoA in the peroxisome. HMR_3508 (EC 4.2.1.17), encoded by HADHA and EHHADH and ECI1 and ECI2. PMID 11060359.
- 3(R)-hydroxy-(4R,8R,12R)-trimethyl-tridecanoyl-CoA + NAD+ -> 3-oxo-(4R,8R,12R)-trimethyl-tridecanoyl-CoA + H+ + NADH in the peroxisome. HMR_3509 (EC 1.1.1.35, 1.1.1.211), encoded by ACAA1 and EHHADH and HSD17B4. PMID 11060359.
- 3-oxo-(4R,8R,12R)-trimethyl-tridecanoyl-CoA + CoA -> (2R,6R,10R)-trimethyl-hendecanoyl-CoA + acetyl-CoA in the peroxisome. HMR_3510 (EC 2.3.1.16), encoded by ACAA1 and MYO5B. PMID 11060359.
- (2R,6R,10R)-trimethyl-hendecanoyl-CoA -> (2S,6R,10R)-trimethyl-hendecanoyl-CoA in the peroxisome. HMR_3511 (EC 5.1.99.4), encoded by AMACR. PMID 11060359.
- (2S,6R,10R)-trimethyl-hendecanoyl-CoA + O2 -> (2S,6R,10R)-trimethyl-(2E)-hendecenoyl-CoA + H2O2 in the peroxisome. HMR_3512 (EC 1.3.3.6), encoded by ACOX3 or ACOX1. PMID 11356164, 9271077.
- (2S,6R,10R)-trimethyl-(2E)-hendecenoyl-CoA + H2O -> 3(R)-hydroxy-(2S,6R,10)-trimethyl-hendecanoyl-CoA in the peroxisome. HMR_3513 (EC 4.2.1.17), encoded by HADHA and EHHADH and ECI1 and ECI2. PMID 11060359.
- 3(R)-hydroxy-(2S,6R,10)-trimethyl-hendecanoyl-CoA + NAD+ -> 3-oxo-(2S,6R,10R)-trimethyl-hendecanoyl-CoA + H+ + NADH in the peroxisome. HMR_3514 (EC 1.1.1.35, 1.1.1.211), encoded by ACAA1 and EHHADH and HSD17B4. PMID 11060359.